blankName (saracardoso/Metabolic_Models): Histidine metabolism
Organism: Homo sapiens
15 reactions and 45 genes.

1. MAR04658, EC 2.1.2.5
   5-formiminotetrahydrofolate + glutamate => H+ + N-formimino-L-glutamate + THF  (cytosol)
   Genes: FTCD
   Evidence: PMID 10773664, 13672973, 14697341, 15272307, 7050870, 9677387 Closed in the default model.

2. Formation of homocarnosine, EC 6.3.2.11
   4-aminobutyrate + ATP + histidine => AMP + H+ + homocarnosine + PPi  (cytosol)
   Genes: CARNS1
   Evidence: PMID 448355, 487087

3. Hydrolysis of homocarnosine, EC 3.4.13.18, 3.4.13.20
   H2O + homocarnosine => 4-aminobutyrate + histidine  (cytosol)
   Genes: CNDP2 or CNDP1
   Evidence: PMID 2334521, 4026801

4. MAR04428, EC 4.1.1.22, 4.1.1.28
   H+ + histidine => CO2 + histamine  (cytosol)
   Genes: DDC or HDC
   Evidence: PMID 11513473, 6778871 Closed in the default model.

5. MAR04429, EC 2.1.1.8
   histamine + SAM => H+ + N-methylhistamine + SAH  (cytosol)
   Genes: HNMT

6. MAR04430, EC 1.4.3.4
   H2O + N-methylhistamine + O2 => H+ + H2O2 + methylimidazole-acetaldehyde + NH3  (cytosol)
   Genes: AOC1 or MAOB or AOC3 or AOC2 or MAOA

7. MAR04431, EC 1.2.1.5
   H2O + methylimidazole-acetaldehyde + NAD+ => 2 H+ + methylimidazoleacetic acid + NADH  (cytosol)
   Genes: ALDH3B1 or ALDH3A1 or ALDH3B2 or ALDH1A3

8. MAR08783, EC 1.4.3.6, 1.4.3.21, 1.4.3.22
   H2O + histamine + O2 => H+ + H2O2 + imidazole-4-acetaldehyde + NH3  (cytosol)
   Genes: AOC1 or AOC3 or AOC2

9. MAR08784, EC 1.2.1.3
   H2O + imidazole-4-acetaldehyde + NAD+ => 2 H+ + imidazole-4-acetate + NADH  (cytosol)
   Genes: ALDH3A2 or ALDH2 or ALDH1B1 or ALDH9A1 or ALDH7A1

10. MAR04437, EC 4.3.1.3
   histidine => H+ + NH3 + urocanate  (cytosol)
   Genes: HAL
   Evidence: PMID 9432011

11. MAR04712, EC 4.2.1.49
   H2O + urocanate => 4-imidazolone-5-propanoate  (cytosol)
   Genes: UROC1
   Evidence: PMID 14702039 Closed in the default model.

12. MAR04660, EC 3.5.2.7
   4-imidazolone-5-propanoate + H2O => H+ + N-formimino-L-glutamate  (cytosol)
   Genes: AMDHD1
   Evidence: PMID 13739526, 13914653 Closed in the default model.

13. Formation of Methyl-Histidine, EC 2.1.1.-
   histidine + SAM <=> H+ + SAH + 3-Methylhistidine  (cytosol)
   Evidence: PMID 21962087

14. MAR05338, EC 2.3.1.199
   acetyl-CoA + S-[2-carboxy-1-(1H-imidazol-4-yl)ethyl]-L-cysteine => CoA + H+ + N-acetyl-S-[2-carboxy-1-(1H-imidazol-4-yl)ethyl]-L-cysteine  (cytosol)
   Genes: ELOVL5 or ELOVL1 or ELOVL4 or ELOVL3 or ELOVL7 or ELOVL6 or ELOVL2
   Evidence: PMID 8898873, 11669511

15. MAR05339, EC 3.5.1.-
   H2O + N-acetyl-S-[2-carboxy-1-(1H-imidazol-4-yl)ethyl]-L-cysteine <=> acetate + S-[2-carboxy-1-(1H-imidazol-4-yl)ethyl]-L-cysteine  (cytosol)
   Genes: SIRT2 or SIRT6 or ACER3 or SIRT1 or SIRT5 or OARD1 or ACY3 or MACROD1 or NAAA or SIRT3 or NTAQ1 or NTAN1 or MACROD2 or SIRT7
   Evidence: PMID 11669511, 8898873

Genes: CARNS1, CNDP2, CNDP1, DDC, HDC, HNMT, AOC1, MAOB, AOC3, AOC2, MAOA, ALDH3B1, ALDH3A1, ALDH3B2, ALDH1A3, HAL, FTCD, AMDHD1, UROC1, ELOVL5, ELOVL1, ELOVL4, ELOVL3, ELOVL7, ELOVL6, ELOVL2, SIRT2, SIRT6, ACER3, SIRT1, SIRT5, OARD1, ACY3, MACROD1, NAAA, SIRT3, NTAQ1, NTAN1, MACROD2, SIRT7, ALDH3A2, ALDH2, ALDH1B1, ALDH9A1, ALDH7A1